One subsystem of output_orthofinder_from_CFT073 (PaulineGHG/aucomana), a genome-scale metabolic model of an organism or community that the file does not name: 5 reactions and 7 genes.

1. Fructose-bisphosphate aldolase class II
   β-D-fructose 1,6-bisphosphate <-> glycerone phosphate + D-glyceraldehyde 3-phosphate  (cytosol)
   Genes: (SF2910) or (SF2159)

2. Glyceraldehyde 3-phosphate dehydrogenase A
   D-glyceraldehyde 3-phosphate + phosphate + NAD+ <-> H+ + 3-phospho-D-glyceroyl phosphate + NADH  (cytosol)
   Genes: (SF1795) or (SF1444)

3. Phosphoglycerate kinase
   3-phospho-D-glycerate + ATP <-> 3-phospho-D-glyceroyl phosphate + ADP  (cytosol)
   Genes: SF2911

4. Fructose-1,6-bisphosphatase
   β-D-fructose 1,6-bisphosphate + H2O -> phosphate + β-D-fructofuranose 6-phosphate  (cytosol)
   Genes: SF4258

5. Glucose-6-phosphate isomerase
   D-glucopyranose 6-phosphate <-> β-D-fructofuranose 6-phosphate  (cytosol)
   Genes: SF4180

Subsystem: sucrose biosynthesis I (from photosynthesis)